EMBL GEMs Chryseobacterium antarcticum LMG 24720: Glycolysis / Gluconeogenesis
Organism: Chryseobacterium antarcticum LMG 24720
20 reactions and 24 genes.
The model file names no subsystems; reactions are grouped by the subsystem or pathway that their identifiers have in BiGG, VMH, KEGG or MetaCyc, so a group may be only a fragment of its pathway.

1. Alcohol dehydrogenase (ethanol, NADP) (ALCD2y), EC 1.1.1.1, 1.1.1.184, 1.1.1.2
   Ethanol + NADP+ ⇌ Acetaldehyde + H+ + NADPH  (cytosol)
   Genes: WP_034718820.1

2. Enolase (ENO), EC 4.2.1.11
   D-Glycerate 2-phosphate ⇌ H2O + Phosphoenolpyruvate  (cytosol)
   Genes: WP_034718725.1

3. Pyruvate kinase (PYK), EC 2.7.1.40
   ADP + H+ + Phosphoenolpyruvate → ATP + Pyruvate  (cytosol)
   Genes: WP_034718625.1 or WP_034718630.1

4. Pyruvate dehydrogenase (PDH), EC 2.3.1.12
   CoA + NAD+ + Pyruvate → Acetyl-CoA + CO2 + NADH  (cytosol)
   Genes: WP_034720017.1 and WP_034720618.1 and WP_034720620.1 and WP_034720963.1

5. Glucose-1-phosphatase (G1PPpp), EC 3.1.3.10
   D-Glucose 1-phosphate + H2O → D-Glucose + Phosphate  (periplasm)
   Genes: WP_034716599.1

6. Glycine-cleavage complex (GCCc), EC 1.8.1.4
   NAD+ + Dihydrolipolprotein → H+ + NADH + Lipoylprotein  (cytosol)
   Genes: WP_034720963.1

7. Hexokinase (D-glucose:ATP) (HEX1), EC 2.7.1.2
   ATP + D-Glucose → ADP + D-Glucose 6-phosphate + H+  (cytosol)
   Genes: WP_034718183.1 or WP_034720489.1

8. Glucose-6-phosphate isomerase (PGI), EC 5.3.1.9
   D-Glucose 6-phosphate ⇌ D-Fructose 6-phosphate  (cytosol)
   Genes: WP_034718408.1

9. Phosphofructokinase (PFK), EC 2.7.1.11
   ATP + D-Fructose 6-phosphate → ADP + D-Fructose 1,6-bisphosphate + H+  (cytosol)
   Genes: WP_034719993.1

10. Fructose-bisphosphate aldolase (FBA), EC 4.1.2.13
   D-Fructose 1,6-bisphosphate ⇌ Dihydroxyacetone phosphate + Glyceraldehyde 3-phosphate  (cytosol)
   Genes: WP_034718208.1

11. Triose-phosphate isomerase (TPI), EC 5.3.1.1
   Dihydroxyacetone phosphate ⇌ Glyceraldehyde 3-phosphate  (cytosol)
   Genes: WP_034718051.1 or WP_034720511.1

12. Glyceraldehyde-3-phosphate dehydrogenase (GAPD), EC 1.2.1.59
   Glyceraldehyde 3-phosphate + NAD+ + Phosphate ⇌ 3-Phospho-D-glyceroyl phosphate + H+ + NADH  (cytosol)
   Genes: WP_034719992.1

13. Phosphoglycerate kinase (PGK), EC 2.7.2.3
   3-Phospho-D-glycerate + ATP ⇌ 3-Phospho-D-glyceroyl phosphate + ADP  (cytosol)
   Genes: WP_034718051.1

14. Fructose-bisphosphatase (FBP), EC 3.1.3.11
   D-Fructose 1,6-bisphosphate + H2O → D-Fructose 6-phosphate + Phosphate  (cytosol)
   Genes: WP_034717288.1

15. Phosphoglycerate mutase (PGM), EC 5.4.2.12
   D-Glycerate 2-phosphate ⇌ 3-Phospho-D-glycerate  (cytosol)
   Genes: WP_034719769.1 or WP_034720706.1

16. 1,4-alpha-glucan branching enzyme (glycogen -> bglycogen) (GLBRAN2), EC 2.4.1.18
   Glycogen → Branching glycogen  (cytosol)
   Genes: WP_081864326.1

17. Glycogen debranching enzyme (bglycogen -> glycogen) (GLDBRAN2), EC 2.4.1.18
   Branching glycogen → Glycogen  (cytosol)

18. Glycogen phosphorylase (GLCP)
   Glycogen + Phosphate → D-Glucose 1-phosphate  (cytosol)
   Genes: WP_034720245.1 or WP_081864326.1

19. Glucose-1-phosphate adenylyltransferase (GLGC), EC 2.7.7.27
   ATP + D-Glucose 1-phosphate + H+ → ADPglucose + Diphosphate  (cytosol)
   Genes: WP_034716599.1

20. Glycogen synthase (ADPGlc) (GLCS1), EC 2.4.1.21
   ADPglucose → ADP + Glycogen + H+  (cytosol)
   Genes: WP_034716816.1 or WP_034718549.1

Genes: WP_034718820.1, WP_034718725.1, WP_034718208.1, WP_034717288.1, WP_034716599.1, WP_034719992.1, WP_034720963.1, WP_081864326.1, WP_034720245.1, WP_034716816.1, WP_034718549.1, WP_034718183.1, WP_034720489.1, WP_034720017.1, WP_034720618.1, WP_034720620.1, WP_034719993.1, WP_034718408.1, WP_034718051.1, WP_034719769.1, WP_034720706.1, WP_034718625.1, WP_034718630.1, WP_034720511.1